metaCycRxns (SysBioChalmers/RAVEN): decaprenoxanthin diglucoside biosynthesis
Organism: an organism or community that the file does not name
5 reactions.

- an oxidized electron carrier + DMAPP + Lycopene + H2O => (2E,8E,10E,12E,14E,16E,18E,20E,22E,24E,26E,28E)-2,8,12,16,21,25,29,33-octamethyl-5-(prop-1-en-2-yl)tetratriaconta-2,8,10,12,14,16,18,20,22,24,26,28,32-tridecaen-1-ol + A(H2) + PPi. RXN18HP-8 (EC 2.5.1.149), no gene assigned.
- an oxidized electron carrier + (2E,8E,10E,12E,14E,16E,18E,20E,22E,24E,26E,28E)-2,8,12,16,21,25,29,33-octamethyl-5-(prop-1-en-2-yl)tetratriaconta-2,8,10,12,14,16,18,20,22,24,26,28,32-tridecaen-1-ol + DMAPP + H2O => (2E,8E,10E,12E,14E,16E,18E,20E,22E,24E,26E,28E,34E)-2,8,12,16,21,25,29,35-octamethyl-5,32-di(prop-1-en-2-yl)hexatriaconta-2,8,10,12,14,16,18,20,22,24,26,28,34-tridecaene-1,36-diol + A(H2) + PPi. RXN18HP-9 (EC 2.5.1.149), no gene assigned.
- (2E,8E,10E,12E,14E,16E,18E,20E,22E,24E,26E,28E,34E)-2,8,12,16,21,25,29,35-octamethyl-5,32-di(prop-1-en-2-yl)hexatriaconta-2,8,10,12,14,16,18,20,22,24,26,28,34-tridecaene-1,36-diol => (2R,6R,2'R,6'R)-decaprenoxanthin. RXN18HP-6, no gene assigned. PMID 20802040, 11432736.
- UDP-glucose + (2R,6R,2'R,6'R)-decaprenoxanthin => decaprenoxanthin beta-D-glucoside + H+ + UDP. RXN18HP-7, no gene assigned. PMID 11511870.
- UDP-glucose + decaprenoxanthin beta-D-glucoside => decaprenoxanthin di-(beta-D)-glucoside + H+ + UDP. RXN-19174, no gene assigned. PMID 11511870.